Lysine metabolism in Enterococcus faecium TX0133C
Subsystem of AGORA2 Enterococcus faecium TX0133C, a genome-scale metabolic model of Enterococcus faecium TX0133C, version 2.01. It holds 9 reactions and 11 genes.

1. Lysine biosynthesis AAA pathway 2/AcetylCoA to Lysine (ACCOALYS2)
   N2-Acetyl-L-aminoadipyl-delta-phosphate + NADPH => N2-Acetyl-L-aminoadipate semialdehyde + NADP+ + phosphate  (cytosol)
   Genes: HMPREF9527_RS01915 or E6A31_RS02070 [WP_002286873.1]

2. N2-(D-1-carboxylethyl)-L-lysine:NADP+ oxidoreductase (L-lysine-forming) (CELYSOR)
   H2O + Lysopine + NADP+ <=> H+ + L-lysine + NADPH + Pyruvate  (cytosol)
   Genes: WP_002296027.1 or HMPREF9527_RS10215

3. lysine decarboxylase (LYSDC), EC 4.1.1.18
   H+ + L-lysine => 1,5-Diaminopentane + CO2  (cytosol)

4. 4-hydroxy-tetrahydrodipicolinate synthase (4HTHDS)
   L-Aspartate 4-semialdehyde + Pyruvate <=> 4-hydroxy-tetrahydrodipicolinate + H2O + H+  (cytosol)
   Genes: 749525.3.393.peg

5. 4-hydroxy-tetrahydrodipicolinate reductase (4HTHDR)
   4-hydroxy-tetrahydrodipicolinate + H+ + NADH <=> H2O + NAD+ + 2,3,4,5-Tetrahydrodipicolinate  (cytosol)
   Genes: 749525.3.394.peg

6. L,L-diaminopimelate aminotransferase (irreversible) (26DAPLLATi)
   L-glutamate + H2O + H+ + 2,3,4,5-Tetrahydrodipicolinate => LL-2,6-Diaminoheptanedioate + 2-Oxoglutarate  (cytosol)
   Genes: 749525.3.395.peg

7. diaminopimelate epimerase (DAPE), EC 5.1.1.7
   LL-2,6-Diaminoheptanedioate <=> meso-2,6-Diaminoheptanedioate  (cytosol)
   Genes: dapF [WP_002294349.1] or HMPREF9527_RS01895

8. Acetyl-L,L-diaminopimelate aminotransferase (ACEDIPIT), EC 2.6.1.-
   2-Oxoglutarate + N6-Acetyl-LL-2,6-diaminoheptanedioate <=> N Acetyl L 2 amino 6 oxopimelate + L-glutamate  (cytosol)
   Genes: 749525.3.398.peg

9. N-acetyl-L,L-diaminopimelate deacetylase irreversible (DAPDAi)
   H2O + N6-Acetyl-LL-2,6-diaminoheptanedioate => LL-2,6-Diaminoheptanedioate + Acetate  (cytosol)
   Genes: 749525.3.392_17.peg

Genes: 749525.3.395.peg, 749525.3.394.peg, 749525.3.393.peg, HMPREF9527_RS01915, E6A31_RS02070, 749525.3.398.peg, WP_002296027.1, HMPREF9527_RS10215, 749525.3.392_17.peg, dapF, HMPREF9527_RS01895